AGORA2 Staphylococcus aureus subsp aureus USA300 TCH1516, a genome-scale metabolic model of Staphylococcus aureus subsp aureus USA300 TCH1516: subsystems with one or two reactions

Polycyclic aromatic hydrocarbon degradation
1. Salicylate hydroxylase (EC 1.14.13.1) (1H2NPTH)
   1-Hydroxy-2-naphthoate + 2 H+ + NADH + O2 → 1,2-Naphthalenediol + CO2 + H2O + NAD+  (cytosol)
   Genes: USA300HOU_RS12480
2. salicylate,NADH:oxygen oxidoreductase (1-hydroxylating, decarboxylating) (SALCACD), EC 1.14.13.1
   H+ + NADH + O2 + Salicylic acid, o-Hydroxybenzoic acid → Catechol + CO2 + H2O + NAD+  (cytosol)
   Genes: USA300HOU_RS12480

Benzoate degradation
1. 4-oxalocrotonate tautomerase (2HMCOXT), EC 5.3.2.6
   2-Hydroxymuconate ⇌ 4-Oxalocrotonate  (cytosol)
   Genes: USA300HOU_RS06940

Aminobenzoate degradation
1. 4-Nitrophenyl phosphate phosphohydrolase (4NTPPH2), EC 3.1.3.1, 3.1.3.2, 3.1.3.41
   4-nitrophenyl phosphate(2-) + H2O → H+ + phosphate + 4-Hydroxynitrobenzene, p-Nitrophenol  (cytosol)
   Genes: USA300HOU_RS14280
2. Acylamide aminohydrolase (BZAMAH), EC 3.5.1.4
   Benzamide + H2O → benzoate + Ammonium  (cytosol)
   Genes: USA300HOU_RS10950

Methane metabolism
1. D-arabino-3-Hexulose 6-phosphate formaldehyde-lyase (AB6P3HXLL), EC 4.1.2.43
   formaldehyde + D-ribulose 5-phosphate(2-) ⇌ D-arabino-6-Phospho-hex-3-ulose  (cytosol)
   Genes: USA300HOU_RS02990
2. 6-phospho-3-hexuloisomerase (6P3HXI), EC 5.3.1.27
   D-arabino-6-Phospho-hex-3-ulose ⇌ D-Fructose 6-phosphate  (cytosol)
   Genes: USA300HOU_RS02995

Oxidative phosphorylation
1. Cytochrome Cbb3 oxidase (Ubiquinol) (CCOuq), EC 1.10.3.10
   4 H+ [cytosol] + 0.5 O2 [cytosol] + Ubiquinol-8 [cytosol] → H2O [cytosol] + 4 H+ [extracellular space] + Ubiquinone-8 [cytosol]
   Genes: 451516.9.1057_10.peg or 451516.9.1058_9.peg or 451516.9.1059_11.peg or 451516.9.1060_12.peg
2. Inorganic Diphosphatase (PPA), EC 3.6.1.1
   H2O + Diphosphate → H+ + 2 phosphate  (cytosol)
   Genes: USA300HOU_RS10425

tRNA Charging
1. glutamyl-tRNA reductase (GLUTRR), EC 1.2.1.70
   L-Glutamyl-tRNA(Glu) + H+ + NADPH → L-Glutamate 1-semialdehyde + NADP+ + tRNA (Glu)  (cytosol)
   Genes: USA300HOU_RS08855
2. Glutamyl-tRNA synthetase (GLUTRS), EC 6.1.1.17
   ATP + L-glutamate + tRNA (Glu) → AMP + L-Glutamyl-tRNA(Glu) + Diphosphate  (cytosol)
   Genes: USA300HOU_RS02780

Miscellaneous
1. Carboxylic Acid Dissociation (H2CO3D), EC 4.2.1.1
   CO2 + H2O ⇌ H+ + Bicarbonate  (cytosol)

Selenoamino acid metabolism
1. Cystathionine Gamma-Lyase (HMR_7137), EC 4.4.1.1
   H2O + selenomethionine ⇌ 2-Oxobutanoate + Methaneselenol + Ammonium  (cytosol)
   Genes: 451516.9.496.peg

Biosynthesis of siderophore group nonribosomal peptides
1. isochorismatase (ICHORT), EC 3.3.2.1
   H2O + Isochorismate → 2,3-Dihydro-2,3-dihydroxybenzoate + Pyruvate  (cytosol)
   Genes: USA300HOU_RS14375

Nitrogen metabolism
1. nitric oxide dioxygenase (NODOx), EC 1.14.12.17
   NADH + 2 Nitric oxide + 2 O2 → H+ + NAD+ + 2 Nitrate  (cytosol)
   Genes: 451516.9.284_87.peg
2. nitric oxide dioxygenase (NODOy), EC 1.14.12.17
   NADPH + 2 Nitric oxide + 2 O2 → H+ + NADP+ + 2 Nitrate  (cytosol)
   Genes: 451516.9.284_87.peg

Lipoate metabolism
1. RE1944 (RE1944C), EC 2.3.1.65
   ATP + Lipoate ⇌ lipoyl-AMP(1-) + Diphosphate  (cytosol)
   Genes: USA300HOU_RS05100 or USA300HOU_RS01740

Sulfur metabolism
1. sulfite reductase (NADPH2) (SULRi), EC 1.8.1.2
   5 H+ + 3 NADPH + Sulfite → 3 H2O + Hydrogen sulfide + 3 NADP+  (cytosol)
   Genes: 451516.9.2726_15.peg or 451516.9.2727_15.peg
2. Thioredoxin reductase (EC 1.8.1.9) (TRDRr)
   H+ + NADPH + Oxidized thioredoxin ⇌ NADP+ + Reduced thioredoxin  (cytosol)
   Genes: USA300HOU_RS12835 or USA300HOU_RS04135 or USA300HOU_RS07580

Others
1. Peptide-methionine thioredoxin-disulfide S-oxidoreductase (TRDOXOX)
   H2O + Peptide-L-methionine + Oxidized thioredoxin ⇌ Peptide-L-methionine (R)-S-oxide + Reduced thioredoxin  (cytosol)
   Genes: USA300HOU_RS07275